One subsystem of Model Exported from COBRA Toolbox (emilpaulitz/PCM), a genome-scale metabolic model of an organism or community that the file does not name: 3 reactions and 2 genes.

1. Chorismate pyruvatemutase, EC 5.4.99.5
   Chorismate ⇌ Prephenate  (chloroplast)

2. L-arogenate:2-oxoglutarate aminotransferase, EC 2.6.1.57, 2.6.1.78
   Oxaloacetate + Arogenate ⇌ Aspartate + Prephenate  (chloroplast)
   Genes: At2g22250
   Note: Imported from aragem model, gpr from Uniprot

3. AGN dehydratase, EC 4.2.1.91
   H+, proton + Arogenate → H2O, water + CO2, carbon dioxide + Phenylalanine  (chloroplast)
   Genes: lcl_OU466859.2_prot_CAH2054600.1_2499

Genes: lcl_OU466859.2_prot_CAH2054600.1_2499, At2g22250

Subsystem: MetaCyc:L-phenylalanine biosynthesis II